Transport, Inner Membrane in Rubrobacter xylanophilus DSM 9941
Subsystem of EMBL GEMs Rubrobacter xylanophilus DSM 9941, a genome-scale metabolic model of Rubrobacter xylanophilus DSM 9941. It holds 104 reactions and 40 genes.
The model file names no subsystems; reactions are grouped by the subsystem or pathway that their identifiers have in BiGG, VMH, KEGG or MetaCyc, so a group may be only a fragment of its pathway.

1. 1,2 diacylglycerol transport via flipping (periplasm to cytoplasm, n-C12:0)
   1,2-Diacyl-sn-glycerol (didodecanoyl, n-C12:0) [periplasm] → 1,2-Diacyl-sn-glycerol (didodecanoyl, n-C12:0) [cytosol]

2. 1,2 diacylglycerol transport via flipping (periplasm to cytoplasm, n-C14:0)
   1,2-Diacyl-sn-glycerol (ditetradecanoyl, n-C14:0) [periplasm] → 1,2-Diacyl-sn-glycerol (ditetradecanoyl, n-C14:0) [cytosol]

3. 1,2 diacylglycerol transport via flipping (periplasm to cytoplasm, n-C14:1)
   1,2-Diacyl-sn-glycerol (ditetradec-7-enoyl, n-C14:1) [periplasm] → 1,2-Diacyl-sn-glycerol (ditetradec-7-enoyl, n-C14:1) [cytosol]

4. 1,2 diacylglycerol transport via flipping (periplasm to cytoplasm, n-C16:0)
   1,2-Diacyl-sn-glycerol (dihexadecanoyl, n-C16:0) [periplasm] → 1,2-Diacyl-sn-glycerol (dihexadecanoyl, n-C16:0) [cytosol]

5. 1,2 diacylglycerol transport via flipping (periplasm to cytoplasm, n-C16:1)
   1,2-Diacyl-sn-glycerol (dihexadec-9-enoyl, n-C16:1) [periplasm] → 1,2-Diacyl-sn-glycerol (dihexadec-9-enoyl, n-C16:1) [cytosol]

6. 1,2 diacylglycerol transport via flipping (periplasm to cytoplasm, n-C18:0)
   1,2-Diacyl-sn-glycerol (dioctadecanoyl, n-C18:0) [periplasm] → 1,2-Diacyl-sn-glycerol (dioctadecanoyl, n-C18:0) [cytosol]

7. 1,2 diacylglycerol transport via flipping (periplasm to cytoplasm, n-C18:1)
   1,2-Diacyl-sn-glycerol (dioctadec-11-enoyl, n-C18:1) [periplasm] → 1,2-Diacyl-sn-glycerol (dioctadec-11-enoyl, n-C18:1) [cytosol]

8. 2-Acyl-sn-glycero-3-phosphatidate (n-C16:0) transporter via facilitated diffusion (periplasm)
   2-hexadecanoyl-sn-glycerol 3-phosphate [periplasm] → 2-hexadecanoyl-sn-glycerol 3-phosphate [cytosol]

9. 2-Acyl-sn-glycero-3-phosphoethanolamine (n-C12:0) transporter via facilitated diffusion (periplasm)
   2-Acyl-sn-glycero-3-phosphoethanolamine (n-C12:0) [periplasm] → 2-Acyl-sn-glycero-3-phosphoethanolamine (n-C12:0) [cytosol]

10. 2-Acyl-sn-glycero-3-phosphoethanolamine (n-C14:0) transporter via facilitated diffusion (periplasm)
   2-Acyl-sn-glycero-3-phosphoethanolamine (n-C14:0) [periplasm] → 2-Acyl-sn-glycero-3-phosphoethanolamine (n-C14:0) [cytosol]

11. 2-Acyl-sn-glycero-3-phosphoethanolamine (n-C14:1) transporter via facilitated diffusion (periplasm)
   2-Acyl-sn-glycero-3-phosphoethanolamine (n-C14:1) [periplasm] → 2-Acyl-sn-glycero-3-phosphoethanolamine (n-C14:1) [cytosol]

12. 2-Acyl-sn-glycero-3-phosphoethanolamine (n-C16:0) transporter via facilitated diffusion (periplasm)
   2-Acyl-sn-glycero-3-phosphoethanolamine (n-C16:0) [periplasm] → 2-Acyl-sn-glycero-3-phosphoethanolamine (n-C16:0) [cytosol]

13. 2-Acyl-sn-glycero-3-phosphoethanolamine (n-C16:1) transporter via facilitated diffusion (periplasm)
   2-Acyl-sn-glycero-3-phosphoethanolamine (n-C16:1) [periplasm] → 2-Acyl-sn-glycero-3-phosphoethanolamine (n-C16:1) [cytosol]

14. 2-Acyl-sn-glycero-3-phosphoglycerol (n-C12:0) transporter via facilitated diffusion (periplasm)
   2-Acyl-sn-glycero-3-phosphoglycerol (n-C12:0) [periplasm] → 2-Acyl-sn-glycero-3-phosphoglycerol (n-C12:0) [cytosol]

15. 2DHGLCNkt tpp
   H+ [periplasm] + 2-Dehydro-D-gluconate [periplasm] → H+ [cytosol] + 2-Dehydro-D-gluconate [cytosol]

16. 4-hydroxybenzoaldehyde transport in via proton symport  (periplasm)
   H+ [periplasm] + 4-Hydroxybenzaldehyde [periplasm] → H+ [cytosol] + 4-Hydroxybenzaldehyde [cytosol]

17. 4 hydroxyphenylacetate transport in via proton symport periplasm
   H+ [periplasm] + 4-Hydroxyphenylacetate [periplasm] → H+ [cytosol] + 4-Hydroxyphenylacetate [cytosol]
   Genes: WP_011564707.1 or WP_011565416.1

18. Acetoacetate transport via proton symport  (periplasm)
   Acetoacetate [periplasm] + H+ [periplasm] ⇌ Acetoacetate [cytosol] + H+ [cytosol]
   Genes: WP_011565359.1

19. N-Acetyl-D-glucosamine transport via PEP:Pyr PTS  (periplasm)
   Phosphoenolpyruvate [cytosol] + N-Acetyl-D-glucosamine [periplasm] → N-Acetyl-D-glucosamine 6-phosphate [cytosol] + Pyruvate [cytosol]
   Genes: (WP_011564709.1 and WP_011564712.1) or (WP_011564710.1 and WP_011564711.1 and WP_011564712.1)

20. Allantoin transport in via proton symport (periplasm)
   Allantoin [periplasm] + H+ [periplasm] ⇌ Allantoin [cytosol] + H+ [cytosol]
   Genes: WP_011565755.1

21. Butanesulfonate transport via ABC system (periplasm)
   ATP [cytosol] + H2O [cytosol] + Butanesulfonate [periplasm] → ADP [cytosol] + Butanesulfonate [cytosol] + H+ [cytosol] + Phosphate [cytosol]

22. Butyrate transport via proton symport, reversible (periplasm)
   Butyrate (n-C4:0) [periplasm] + H+ [periplasm] ⇌ Butyrate (n-C4:0) [cytosol] + H+ [cytosol]
   Genes: WP_011565359.1

23. Benzyl alcohol transport in via proton symport (periplasm)
   H+ [periplasm] + Benzyl alcohol [periplasm] → H+ [cytosol] + Benzyl alcohol [cytosol]

24. Choline transport via ABC system (periplasm)
   ATP [cytosol] + H2O [cytosol] + Choline [periplasm] → ADP [cytosol] + Choline [cytosol] + H+ [cytosol] + Phosphate [cytosol]
   Genes: WP_011563568.1 and WP_011563966.1 and WP_011563969.1

25. L-carnitine transport via ABC system (periplasm)
   ATP [cytosol] + H2O [cytosol] + L-Carnitine [periplasm] → ADP [cytosol] + L-Carnitine [cytosol] + H+ [cytosol] + Phosphate [cytosol]
   Genes: WP_011563568.1 and WP_011563966.1 and WP_011563969.1

26. L-carnitine outward transport (H+ antiport)
   L-Carnitine [periplasm] + H+ [periplasm] ⇌ L-Carnitine [cytosol] + H+ [cytosol]
   Genes: WP_011563456.1

27. D-carnitine outward transport (H+ antiport)
   D-Carnitine [periplasm] + H+ [periplasm] ⇌ D-Carnitine [cytosol] + H+ [cytosol]
   Genes: WP_011563456.1

28. Crotonobetaine transport via ABC system (periplasm)
   ATP [cytosol] + H2O [cytosol] + Crotonobetaine [periplasm] → ADP [cytosol] + Crotonobetaine [cytosol] + H+ [cytosol] + Phosphate [cytosol]

29. Cronobetaine outward transport (H+ antiport)
   Crotonobetaine [periplasm] + H+ [periplasm] ⇌ Crotonobetaine [cytosol] + H+ [cytosol]
   Genes: WP_011563456.1

30. L-cysteine export via facilitated transport
   L-Cysteine [cytosol] → L-Cysteine [periplasm]
   Genes: WP_011565533.1 or WP_041328741.1

31. Cytidine transport in via proton symport (periplasm)
   Cytidine [periplasm] + H+ [periplasm] ⇌ Cytidine [cytosol] + H+ [cytosol]

32. D-arabinose transport via proton antiport (periplasm)
   H+ [periplasm] + D Arabinose [cytosol] → H+ [cytosol] + D Arabinose [periplasm]
   Genes: WP_041328105.1

33. Deoxycytidine transport in via proton symport (periplasm)
   Deoxycytidine [periplasm] + H+ [periplasm] → Deoxycytidine [cytosol] + H+ [cytosol]

34. 1-deoxy-d-xyluose transport
   H+ [periplasm] + 1-deoxy-D-xylulose [periplasm] → 1-deoxy-D-xylulose [cytosol] + H+ [cytosol]

35. Ethanesulfonate transport via ABC system (periplasm)
   ATP [cytosol] + H2O [cytosol] + Ethanesulfonate [periplasm] → ADP [cytosol] + Ethanesulfonate [cytosol] + H+ [cytosol] + Phosphate [cytosol]
   Genes: WP_011565953.1 and WP_041328254.1 and WP_083760023.1

36. Iron (II) transport via ABC system (GTP) (periplasm)
   GTP [cytosol] + H2O [cytosol] + Fe2+ [periplasm] → Fe2+ [cytosol] + GDP [cytosol] + H+ [cytosol] + Phosphate [cytosol]
   Genes: WP_011565151.1

37. Iron (III) transport via ABC system (GTP) (periplasm)
   GTP [cytosol] + H2O [cytosol] + Fe3+ [periplasm] → Fe3+ [cytosol] + GDP [cytosol] + H+ [cytosol] + Phosphate [cytosol]
   Genes: WP_011565151.1

38. Enterochelin transport (secretion)
   Enterochelin [cytosol] + H+ [periplasm] → H+ [cytosol] + Enterochelin [periplasm]
   Genes: WP_011564000.1

39. D-fructose transport via PEP:Pyr PTS (periplasm)
   Phosphoenolpyruvate [cytosol] + D-Fructose [periplasm] → D-Fructose 1-phosphate [cytosol] + Pyruvate [cytosol]

40. Sn-glycerol-3-phosphoethanolamine transport via ABC system (periplasm)
   ATP [cytosol] + H2O [cytosol] + Sn-Glycero-3-phosphoethanolamine [periplasm] → ADP [cytosol] + Sn-Glycero-3-phosphoethanolamine [cytosol] + H+ [cytosol] + Phosphate [cytosol]

41. D-glucose transport via PEP:Pyr PTS (periplasm)
   Phosphoenolpyruvate [cytosol] + D-Glucose [periplasm] → D-Glucose 6-phosphate [cytosol] + Pyruvate [cytosol]
   Genes: WP_011564709.1 and WP_011564712.1

42. D-glucuronate transport via proton symport, reversible (periplasm)
   D-Glucuronate [periplasm] + H+ [periplasm] ⇌ D-Glucuronate [cytosol] + H+ [cytosol]
   Genes: WP_011564042.1

43. L-glutamate transport via proton symport, reversible (periplasm)
   L-Glutamate [periplasm] + H+ [periplasm] ⇌ L-Glutamate [cytosol] + H+ [cytosol]

44. Glycine betaine transport via ABC system (periplasm)
   ATP [cytosol] + H2O [cytosol] + Glycine betaine [periplasm] → ADP [cytosol] + Glycine betaine [cytosol] + H+ [cytosol] + Phosphate [cytosol]
   Genes: WP_011563568.1 and WP_011563966.1 and WP_011563969.1

45. Glycine betaine transport via proton symport (periplasm)
   Glycine betaine [periplasm] + H+ [periplasm] → Glycine betaine [cytosol] + H+ [cytosol]
   Genes: WP_011563456.1

46. Glycerol-3-phosphate : phosphate antiporter (periplasm)
   Phosphate [cytosol] + Glycerol 3-phosphate [periplasm] → Glycerol 3-phosphate [cytosol] + Phosphate [periplasm]

47. Glycolate transport via proton symport, reversible (periplasm)
   Glycolate [periplasm] + H+ [periplasm] ⇌ Glycolate [cytosol] + H+ [cytosol]
   Genes: WP_083759951.1

48. Glycerol transport via channel (periplasm)
   Glycerol [cytosol] ⇌ Glycerol [periplasm]
   Genes: none (spontaneous)

49. H2O transport via diffusion (periplasm)
   H2O [periplasm] ⇌ H2O [cytosol]
   Genes: none (spontaneous)

50. Hexanoate transport via proton symport, reversible (periplasm)
   H+ [periplasm] + Hexanoate (n-C6:0) [periplasm] ⇌ H+ [cytosol] + Hexanoate (n-C6:0) [cytosol]
   Genes: WP_011565359.1

51. L-histidine transport via ABC system (periplasm), EC 3.6.3.21
   ATP [cytosol] + H2O [cytosol] + L-Histidine [periplasm] → ADP [cytosol] + H+ [cytosol] + L-Histidine [cytosol] + Phosphate [cytosol]
   Genes: WP_011563493.1 and WP_011564101.1

52. L-isoleucine transport via ABC system (periplasm)
   ATP [cytosol] + H2O [cytosol] + L-Isoleucine [periplasm] → ADP [cytosol] + H+ [cytosol] + L-Isoleucine [cytosol] + Phosphate [cytosol]
   Genes: WP_011563353.1 and WP_011563357.1 and WP_011564991.1 and WP_011564993.1 and WP_083760178.1

53. Na+/myo-inositol symporter (periplasm)
   Myo-Inositol [periplasm] + Sodium [periplasm] → Myo-Inositol [cytosol] + Sodium [cytosol]
   Genes: WP_083760179.1

54. Inosine transport in via proton symport (periplasm)
   H+ [periplasm] + Inosine [periplasm] ⇌ H+ [cytosol] + Inosine [cytosol]

55. Isethionate transport via ABC system (periplasm)
   ATP [cytosol] + H2O [cytosol] + Isethionic acid [periplasm] → ADP [cytosol] + H+ [cytosol] + Isethionic acid [cytosol] + Phosphate [cytosol]
   Genes: WP_011565953.1 and WP_041328254.1 and WP_083760023.1

56. Lactose transport via proton aniport (periplasm)
   Lactose [cytosol] + H+ [periplasm] → H+ [cytosol] + Lactose [periplasm]
   Genes: WP_083760100.1

57. L-leucine transport via ABC system (periplasm)
   ATP [cytosol] + H2O [cytosol] + L-Leucine [periplasm] → ADP [cytosol] + H+ [cytosol] + L-Leucine [cytosol] + Phosphate [cytosol]
   Genes: WP_011563353.1 and WP_011563357.1 and WP_011564991.1 and WP_011564993.1 and WP_083760178.1

58. Methanesulfonate transport via ABC system (periplasm)
   ATP [cytosol] + H2O [cytosol] + Methanesulfonate [periplasm] → ADP [cytosol] + H+ [cytosol] + Methanesulfonate [cytosol] + Phosphate [cytosol]
   Genes: WP_011565953.1 and WP_041328254.1 and WP_083760023.1

59. Phosphatidate transport via ABC system (n-C12:0, periplasm)
   ATP [cytosol] + H2O [cytosol] + 1,2-didodecanoyl-sn-glycerol 3-phosphate [cytosol] → ADP [cytosol] + H+ [cytosol] + Phosphate [cytosol] + 1,2-didodecanoyl-sn-glycerol 3-phosphate [periplasm]
   Genes: WP_011563181.1

60. Phosphatidate transport via ABC system (n-C14:0, periplasm)
   ATP [cytosol] + H2O [cytosol] + 1,2-ditetradecanoyl-sn-glycerol 3-phosphate [cytosol] → ADP [cytosol] + H+ [cytosol] + Phosphate [cytosol] + 1,2-ditetradecanoyl-sn-glycerol 3-phosphate [periplasm]
   Genes: WP_011563181.1

61. Phosphatidate transport via ABC system (n-C14:1, periplasm)
   ATP [cytosol] + H2O [cytosol] + 1,2-ditetradec-7-enoyl-sn-glycerol 3-phosphate [cytosol] → ADP [cytosol] + H+ [cytosol] + Phosphate [cytosol] + 1,2-ditetradec-7-enoyl-sn-glycerol 3-phosphate [periplasm]
   Genes: WP_011563181.1

62. Phosphatidate transport via ABC system (n-C16:0, periplasm)
   ATP [cytosol] + H2O [cytosol] + 1,2-dihexadecanoyl-sn-glycerol 3-phosphate [cytosol] → ADP [cytosol] + H+ [cytosol] + Phosphate [cytosol] + 1,2-dihexadecanoyl-sn-glycerol 3-phosphate [periplasm]
   Genes: WP_011563181.1

63. Phosphatidate transport via ABC system (n-C16:1, periplasm)
   ATP [cytosol] + H2O [cytosol] + 1,2-dihexadec-9-enoyl-sn-glycerol 3-phosphate [cytosol] → ADP [cytosol] + H+ [cytosol] + Phosphate [cytosol] + 1,2-dihexadec-9-enoyl-sn-glycerol 3-phosphate [periplasm]
   Genes: WP_011563181.1

64. Phosphatidate transport via ABC system (n-C18:0, periplasm)
   ATP [cytosol] + H2O [cytosol] + 1,2-dioctadecanoyl-sn-glycerol 3-phosphate [cytosol] → ADP [cytosol] + H+ [cytosol] + Phosphate [cytosol] + 1,2-dioctadecanoyl-sn-glycerol 3-phosphate [periplasm]
   Genes: WP_011563181.1

65. Phosphatidate transport via ABC system (n-C18:1, periplasm)
   ATP [cytosol] + H2O [cytosol] + 1,2-dioctadec-11-enoyl-sn-glycerol 3-phosphate [cytosol] → ADP [cytosol] + H+ [cytosol] + Phosphate [cytosol] + 1,2-dioctadec-11-enoyl-sn-glycerol 3-phosphate [periplasm]
   Genes: WP_011563181.1

66. Phenylacetic acid transport via sodium symport MSF
   Sodium [periplasm] + Phenylacetic acid [periplasm] ⇌ Sodium [cytosol] + Phenylacetic acid [cytosol]

67. Phosphatidylethanolamine transport via ABC system (n-C12:0, periplasm)
   ATP [cytosol] + H2O [cytosol] + Phosphatidylethanolamine (didodecanoyl, n-C12:0) [cytosol] → ADP [cytosol] + H+ [cytosol] + Phosphate [cytosol] + Phosphatidylethanolamine (didodecanoyl, n-C12:0) [periplasm]
   Genes: WP_011563181.1 or WP_011565692.1

68. Phosphatidylethanolamine transport via ABC system (n-C14:0, periplasm)
   ATP [cytosol] + H2O [cytosol] + Phosphatidylethanolamine (ditetradecanoyl, n-C14:0) [cytosol] → ADP [cytosol] + H+ [cytosol] + Phosphate [cytosol] + Phosphatidylethanolamine (ditetradecanoyl, n-C14:0) [periplasm]
   Genes: WP_011563181.1

69. Phosphatidylethanolamine transport via ABC system (n-C14:1, periplasm)
   ATP [cytosol] + H2O [cytosol] + Phosphatidylethanolamine (ditetradec-7-enoyl, n-C14:1) [cytosol] → ADP [cytosol] + H+ [cytosol] + Phosphate [cytosol] + Phosphatidylethanolamine (ditetradec-7-enoyl, n-C14:1) [periplasm]
   Genes: WP_011563181.1

70. Phosphatidylethanolamine transport via ABC system (n-C16:0, periplasm)
   ATP [cytosol] + H2O [cytosol] + Phosphatidylethanolamine (dihexadecanoyl, n-C16:0) [cytosol] → ADP [cytosol] + H+ [cytosol] + Phosphate [cytosol] + Phosphatidylethanolamine (dihexadecanoyl, n-C16:0) [periplasm]
   Genes: WP_011563181.1 or WP_011565692.1

71. Phosphatidylethanolamine transport via ABC system (n-C16:1, periplasm)
   ATP [cytosol] + H2O [cytosol] + Phosphatidylethanolamine (dihexadec-9enoyl, n-C16:1) [cytosol] → ADP [cytosol] + H+ [cytosol] + Phosphate [cytosol] + Phosphatidylethanolamine (dihexadec-9enoyl, n-C16:1) [periplasm]
   Genes: WP_011563181.1 or WP_011565692.1

72. Phosphatidylethanolamine transport via ABC system (n-C18:0, periplasm)
   ATP [cytosol] + H2O [cytosol] + Phosphatidylethanolamine (dioctadecanoyl, n-C18:0) [cytosol] → ADP [cytosol] + H+ [cytosol] + Phosphate [cytosol] + Phosphatidylethanolamine (dioctadecanoyl, n-C18:0) [periplasm]
   Genes: WP_011563181.1 or WP_011565692.1

73. Phosphatidylethanolamine transport via ABC system (n-C18:1, periplasm)
   ATP [cytosol] + H2O [cytosol] + Phosphatidylethanolamine (dioctadec-11-enoyl, n-C18:1) [cytosol] → ADP [cytosol] + H+ [cytosol] + Phosphate [cytosol] + Phosphatidylethanolamine (dioctadec-11-enoyl, n-C18:1) [periplasm]
   Genes: WP_011563181.1 or WP_011565692.1

74. Phosphatidylglycerol transport via ABC system (n-C12:0, periplasm)
   ATP [cytosol] + H2O [cytosol] + Phosphatidylglycerol (didodecanoyl, n-C12:0) [cytosol] → ADP [cytosol] + H+ [cytosol] + Phosphate [cytosol] + Phosphatidylglycerol (didodecanoyl, n-C12:0) [periplasm]
   Genes: WP_011563181.1

75. Phosphatidylglycerol transport via ABC system (n-C14:0, periplasm)
   ATP [cytosol] + H2O [cytosol] + Phosphatidylglycerol (ditetradecanoyl, n-C14:0) [cytosol] → ADP [cytosol] + H+ [cytosol] + Phosphate [cytosol] + Phosphatidylglycerol (ditetradecanoyl, n-C14:0) [periplasm]
   Genes: WP_011563181.1

76. Phosphatidylglycerol transport via ABC system (n-C14:1, periplasm)
   ATP [cytosol] + H2O [cytosol] + Phosphatidylglycerol (ditetradec-7-enoyl, n-C14:1) [cytosol] → ADP [cytosol] + H+ [cytosol] + Phosphate [cytosol] + Phosphatidylglycerol (ditetradec-7-enoyl, n-C14:1) [periplasm]
   Genes: WP_011563181.1

77. Phosphatidylglycerol transport via ABC system (n-C16:0, periplasm)
   ATP [cytosol] + H2O [cytosol] + Phosphatidylglycerol (dihexadecanoyl, n-C16:0) [cytosol] → ADP [cytosol] + H+ [cytosol] + Phosphate [cytosol] + Phosphatidylglycerol (dihexadecanoyl, n-C16:0) [periplasm]
   Genes: WP_011563181.1

78. Phosphatidylglycerol transport via ABC system (n-C16:1, periplasm)
   ATP [cytosol] + H2O [cytosol] + Phosphatidylglycerol (dihexadec-9-enoyl, n-C16:1) [cytosol] → ADP [cytosol] + H+ [cytosol] + Phosphate [cytosol] + Phosphatidylglycerol (dihexadec-9-enoyl, n-C16:1) [periplasm]
   Genes: WP_011563181.1

79. Phosphatidylglycerol transport via ABC system (n-C18:0, periplasm)
   ATP [cytosol] + H2O [cytosol] + Phosphatidylglycerol (dioctadecanoyl, n-C18:0) [cytosol] → ADP [cytosol] + H+ [cytosol] + Phosphate [cytosol] + Phosphatidylglycerol (dioctadecanoyl, n-C18:0) [periplasm]
   Genes: WP_011563181.1

80. Phosphatidylglycerol transport via ABC system (n-C18:1, periplasm)
   ATP [cytosol] + H2O [cytosol] + Phosphatidylglycerol (dioctadec-11-enoyl, n-C18:1) [cytosol] → ADP [cytosol] + H+ [cytosol] + Phosphate [cytosol] + Phosphatidylglycerol (dioctadec-11-enoyl, n-C18:1) [periplasm]
   Genes: WP_011563181.1

81. Phosphatidylglycerophosphate transport via ABC system (n-C12:0, periplasm)
   ATP [cytosol] + H2O [cytosol] + Phosphatidylglycerophosphate (didodecanoyl, n-C12:0) [cytosol] → ADP [cytosol] + H+ [cytosol] + Phosphate [cytosol] + Phosphatidylglycerophosphate (didodecanoyl, n-C12:0) [periplasm]
   Genes: WP_011563181.1 or WP_011565692.1

82. Phosphatidylglycerophosphate transport via ABC system (n-C14:0, periplasm)
   ATP [cytosol] + H2O [cytosol] + Phosphatidylglycerophosphate (ditetradecanoyl, n-C14:0) [cytosol] → ADP [cytosol] + H+ [cytosol] + Phosphate [cytosol] + Phosphatidylglycerophosphate (ditetradecanoyl, n-C14:0) [periplasm]
   Genes: WP_011563181.1

83. Phosphatidylglycerophosphate transport via ABC system (n-C14:1, periplasm)
   ATP [cytosol] + H2O [cytosol] + Phosphatidylglycerophosphate (ditetradec-7-enoyl, n-C14:1) [cytosol] → ADP [cytosol] + H+ [cytosol] + Phosphate [cytosol] + Phosphatidylglycerophosphate (ditetradec-7-enoyl, n-C14:1) [periplasm]
   Genes: WP_011563181.1

84. Phosphatidylglycerophosphate transport via ABC system (n-C16:0, periplasm)
   ATP [cytosol] + H2O [cytosol] + Phosphatidylglycerophosphate (dihexadecanoyl, n-C16:0) [cytosol] → ADP [cytosol] + H+ [cytosol] + Phosphate [cytosol] + Phosphatidylglycerophosphate (dihexadecanoyl, n-C16:0) [periplasm]
   Genes: WP_011563181.1 or WP_011565692.1

85. Phosphatidylglycerophosphate transport via ABC system (n-C16:1, periplasm)
   ATP [cytosol] + H2O [cytosol] + Phosphatidylglycerophosphate (dihexadec-9-enoyl, n-C16:1) [cytosol] → ADP [cytosol] + H+ [cytosol] + Phosphate [cytosol] + Phosphatidylglycerophosphate (dihexadec-9-enoyl, n-C16:1) [periplasm]
   Genes: WP_011563181.1 or WP_011565692.1

86. Phosphatidylglycerophosphate transport via ABC system (n-C18:0, periplasm)
   ATP [cytosol] + H2O [cytosol] + Phosphatidylglycerophosphate (dioctadecanoyl, n-C18:0) [cytosol] → ADP [cytosol] + H+ [cytosol] + Phosphate [cytosol] + Phosphatidylglycerophosphate (dioctadecanoyl, n-C18:0) [periplasm]
   Genes: WP_011563181.1 or WP_011565692.1

87. Phosphatidylglycerophosphate transport via ABC system (n-C18:1, periplasm)
   ATP [cytosol] + H2O [cytosol] + Phosphatidylglycerophosphate (dioctadec-11-enoyl, n-C18:1) [cytosol] → ADP [cytosol] + H+ [cytosol] + Phosphate [cytosol] + Phosphatidylglycerophosphate (dioctadec-11-enoyl, n-C18:1) [periplasm]
   Genes: WP_011563181.1 or WP_011565692.1

88. L-proline transport via ABC system (periplasm)
   ATP [cytosol] + H2O [cytosol] + L-Proline [periplasm] → ADP [cytosol] + H+ [cytosol] + Phosphate [cytosol] + L-Proline [cytosol]
   Genes: WP_011563568.1 and WP_011563966.1 and WP_011563969.1

89. L-proline reversible transport via proton symport (periplasm)
   H+ [periplasm] + L-Proline [periplasm] ⇌ H+ [cytosol] + L-Proline [cytosol]
   Genes: WP_011563456.1

90. D-ribose transport via ABC system (periplasm), EC 3.6.3.17
   ATP [cytosol] + H2O [cytosol] + D-Ribose [periplasm] → ADP [cytosol] + H+ [cytosol] + Phosphate [cytosol] + D-Ribose [cytosol]
   Genes: WP_011564662.1 or (WP_011563933.1 and WP_011563935.1 and WP_011564662.1 and WP_083760153.1)

91. Shikimate transport in via proton symport (periplasm)
   H+ [periplasm] + Shikimate [periplasm] → H+ [cytosol] + Shikimate [cytosol]
   Genes: WP_011564566.1 or WP_011564754.1

92. Sulfoacetate transport via ABC system (periplasm)
   ATP [cytosol] + H2O [cytosol] + Sulfoacetate [periplasm] → ADP [cytosol] + H+ [cytosol] + Phosphate [cytosol] + Sulfoacetate [cytosol]

93. Taurine transport via ABC system (periplasm), EC 3.6.3.36
   ATP [cytosol] + H2O [cytosol] + Taurine [periplasm] → ADP [cytosol] + H+ [cytosol] + Phosphate [cytosol] + Taurine [cytosol]
   Genes: WP_011565953.1 and WP_041328254.1 and WP_083760023.1

94. L-valine transport via ABC system (periplasm)
   ATP [cytosol] + H2O [cytosol] + L-Valine [periplasm] → ADP [cytosol] + H+ [cytosol] + Phosphate [cytosol] + L-Valine [cytosol]
   Genes: WP_011563353.1 and WP_011563357.1 and WP_011564991.1 and WP_011564993.1 and WP_083760178.1

95. L-arabinose transport via proton symport (periplasm)
   L-Arabinose [periplasm] + H+ [periplasm] ⇌ L-Arabinose [cytosol] + H+ [cytosol]

96. L-arabinose transport via proton antiport (periplasm)
   L-Arabinose [cytosol] + H+ [periplasm] → H+ [cytosol] + L-Arabinose [periplasm]
   Genes: WP_083760100.1

97. L-arginine transport via ABC system (periplasm), EC 3.6.3.21
   ATP [cytosol] + H2O [cytosol] + L-Arginine [periplasm] → ADP [cytosol] + L-Arginine [cytosol] + H+ [cytosol] + Phosphate [cytosol]
   Genes: WP_011563493.1 and WP_011564101.1

98. L-arginine transport out via proton antiport (cytoplasm to periplasm)
   L-Arginine [cytosol] + H+ [periplasm] → H+ [cytosol] + L-Arginine [periplasm]

99. L-lysine transport via ABC system (periplasm), EC 3.6.3.21
   ATP [cytosol] + H2O [cytosol] + L-Lysine [periplasm] → ADP [cytosol] + H+ [cytosol] + L-Lysine [cytosol] + Phosphate [cytosol]
   Genes: WP_011563493.1 and WP_011564101.1

100. L-lysine transport out via proton antiport (cytoplasm to periplasm)
   L-Lysine [cytosol] + H+ [periplasm] → H+ [cytosol] + L-Lysine [periplasm]

101. Melibiose transport in via symport (periplasm)
   H+ [periplasm] + Melibiose [periplasm] → H+ [cytosol] + Melibiose [cytosol]

102. Melibiose transport in via antiport (periplasm)
   Melibiose [cytosol] + H+ [periplasm] → H+ [cytosol] + Melibiose [periplasm]
   Genes: WP_083760100.1

103. L-threonine transport via ABC system (periplasm)
   ATP [cytosol] + H2O [cytosol] + L-Threonine [periplasm] → ADP [cytosol] + H+ [cytosol] + Phosphate [cytosol] + L-Threonine [cytosol]
   Genes: WP_011563353.1 and WP_011563357.1 and WP_011564991.1 and WP_011564993.1 and WP_083760178.1

104. L-threonine efflux transport via proton antiport (periplasm)
   L-Threonine [cytosol] + H+ [periplasm] → H+ [cytosol] + L-Threonine [periplasm]
   Genes: WP_011566079.1